Path2Models BMID000000140380: Valine, leucine and isoleucine biosynthesis
Organism: Prochlorococcus marinus (strain MIT 9211)
24 reactions and 10 genes.
The model assigns no subsystems; reactions are grouped by the KEGG pathway of their KEGG reaction, so a group may be only a fragment of its pathway. Arrows are two-way because the pipeline did not curate directions.

1. R03898, EC 4.2.1.35
   H2O + citraconate(2-) ⇌ D-erythro-3-methylmalate(2-)  (intracellular)
   Genes: P9211_02811 or P9211_02821
   KEGG R03898

2. (2R,3S)-3-methylmalate:NAD+ oxidoreductase, EC 1.1.1.85, 1.1.1.n5
   NADH(2-) + CO(2) + 2-oxobutanoate ⇌ D-erythro-3-methylmalate(2-) + NAD(+)  (intracellular)
   Genes: P9211_09751
   KEGG R00994

3. 3-Isopropylmalate:NAD+ oxidoreductase, EC 1.1.1.85
   H(+) + NADH(2-) + (2S)-2-isopropyl-3-oxosuccinate(2-) ⇌ NAD(+) + (2R,3S)-3-isopropylmalate(2-)  (intracellular)
   Genes: P9211_09751
   KEGG R04426

4. 3-Isopropylmalate hydro-lyase, EC 4.2.1.33
   (2R,3S)-3-isopropylmalate(2-) ⇌ 2-isopropylmaleate(2-) + H2O  (intracellular)
   Genes: P9211_02811 or P9211_02821
   KEGG R04001

5. 2-Isopropylmalate hydro-lyase, EC 4.2.1.33
   (2S)-2-isopropylmalate(2-) ⇌ 2-isopropylmaleate(2-) + H2O  (intracellular)
   Genes: P9211_02811 or P9211_02821
   KEGG R03968

6. L-leucine:NAD+ oxidoreductase (deaminating), EC 1.4.1.9
   H(+) + NADH(2-) + NH4(+) + 4-methyl-2-oxopentanoate ⇌ L-leucine zwitterion + H2O + NAD(+)  (intracellular)
   Genes: P9211_08861
   KEGG R01088

7. L-Leucine:2-oxoglutarate aminotransferase, EC 2.6.1.42, 2.6.1.6, 2.6.1.67
   4-methyl-2-oxopentanoate + L-glutamate ⇌ L-leucine zwitterion + 2-oxoglutarate  (intracellular)
   Genes: P9211_08861
   KEGG R01090

8. L-Valine:2-oxoglutarate aminotransferase, EC 2.6.1.42, 2.6.1.6
   3-methyl-2-oxobutanoate + L-glutamate ⇌ L-valine zwitterion + 2-oxoglutarate  (intracellular)
   Genes: P9211_08861
   KEGG R01214

9. L-Isoleucine:2-oxoglutarate aminotransferase, EC 2.6.1.42, 2.6.1.67
   2-oxoglutarate + L-isoleucine zwitterion ⇌ (S)-3-methyl-2-oxovalerate + L-glutamate  (intracellular)
   Genes: P9211_08861
   KEGG R02199

10. (R)-2,3-Dihydroxy-3-methylpentanoate hydro-lyase, EC 4.2.1.9
   H2O + (S)-3-methyl-2-oxovalerate ⇌ (2R,3R)-2,3-dihydroxy-3-methylpentanoate  (intracellular)
   Genes: P9211_09881
   KEGG R05070

11. (R)-2,3-Dihydroxy-3-methylpentanoate:NADP+ oxidoreductase (isomerizing), EC 1.1.1.86
   H(+) + (R)-3-hydroxy-3-methyl-2-oxopentanoate + NADPH ⇌ (2R,3R)-2,3-dihydroxy-3-methylpentanoate + NADP(+)  (intracellular)
   Genes: P9211_13631
   KEGG R05068

12. (R)-2,3-Dihydroxy-3-methylbutanoate:NADP+ oxidoreductase (isomerizing), EC 1.1.1.86
   H(+) + 3-hydroxy-3-methyl-2-oxobutanoate + NADPH ⇌ NADP(+) + 2,3-dihydroxy-3-methylbutanoate  (intracellular)
   Genes: P9211_13631
   KEGG R04440

13. 2,3-Dihydroxy-3-methylbutanoate hydro-lyase, EC 4.2.1.9
   2,3-dihydroxy-3-methylbutanoate ⇌ H2O + 3-methyl-2-oxobutanoate  (intracellular)
   Genes: P9211_09881
   KEGG R01209, R04441

14. acetyl-CoA:3-methyl-2-oxobutanoate C-acetyltransferase (thioester-hydrolysing, carboxymethyl-forming), EC 2.3.3.13, 4.1.3.12
   H2O + acetyl-CoA(4-) + 3-methyl-2-oxobutanoate ⇌ H(+) + CoA + (2S)-2-isopropylmalate(2-)  (intracellular)
   Genes: P9211_11241
   KEGG R01213

15. L-Valine:pyruvate aminotransferase, EC 2.6.1.66
   3-methyl-2-oxobutanoate + L-alanine zwitterion ⇌ L-valine zwitterion + pyruvate  (intracellular)
   Genes: P9211_08861
   KEGG R01215

16. pyruvate:2-oxobutanoate acetaldehydetransferase (decarboxylating), EC 2.2.1.6, 4.1.3.18
   H(+) + 2-oxobutanoate + pyruvate ⇌ (S)-2-hydroxy-2-ethyl-3-oxobutanoate + CO(2)  (intracellular)
   Genes: P9211_05291 or P9211_12301
   KEGG R08648

17. (S)-2-Aceto-2-hydroxybutanoate:NADP+ oxidoreductase (isomerizing), EC 1.1.1.86, 5.4.99.3
   (S)-2-hydroxy-2-ethyl-3-oxobutanoate ⇌ (R)-3-hydroxy-3-methyl-2-oxopentanoate  (intracellular)
   Genes: P9211_13631
   KEGG R05069

18. pyruvate:pyruvate acetaldehydetransferase (decarboxylating), EC 2.2.1.6, 4.1.3.18
   H(+) + 2 pyruvate ⇌ CO(2) + 2-acetyllactate  (intracellular)
   Genes: P9211_05291 or P9211_12301
   KEGG R00006, R00226

19. 2-Acetolactate methylmutase, EC 1.1.1.86, 5.4.99.3
   3-hydroxy-3-methyl-2-oxobutanoate ⇌ 2-acetyllactate  (intracellular)
   Genes: P9211_13631
   KEGG R03052, R05071

20. R01652, EC 1.1.1.85
   H(+) + (2S)-2-isopropyl-3-oxosuccinate(2-) ⇌ CO(2) + 4-methyl-2-oxopentanoate  (intracellular)
   Genes: P9211_09751
   KEGG R01652

21. L-Valine:NAD+ oxidoreductase(deaminating), EC 1.4.1.23, 1.4.1.9
   H(+) + NADH(2-) + NH4(+) + 3-methyl-2-oxobutanoate ⇌ L-valine zwitterion + H2O + NAD(+)  (intracellular)
   Genes: P9211_08861
   KEGG R01434

22. L-Isoleucine:NAD+ oxidoreductase(deaminating), EC 1.4.1.9
   H2O + L-isoleucine zwitterion + NAD(+) ⇌ H(+) + NADH(2-) + NH4(+) + (S)-3-methyl-2-oxovalerate  (intracellular)
   Genes: P9211_08861
   KEGG R02196

23. L-threonine ammonia-lyase (2-oxobutanoate-forming), EC 4.3.1.19
   NH4(+) + 2-oxobutanoate ⇌ L-threonine zwitterion  (intracellular)
   Genes: P9211_08511
   KEGG R00996

24. (R)-2-Methylmalate hydro-lyase, EC 4.2.1.35
   H2O + citraconate(2-) ⇌ D-citramalate(2-)  (intracellular)
   Genes: P9211_02811 or P9211_02821
   KEGG R03896